Prevotella ruminicola (ewi-byte/CowmunityModel): Porphyrin and chlorophyll metabolism
Organism: an organism or community that the file does not name
23 reactions and 14 genes.
The model file names no subsystems; reactions are grouped by the subsystem or pathway that their identifiers have in BiGG, VMH, KEGG or MetaCyc, so a group may be only a fragment of its pathway.

1. protoheme ferro lyase protoporphyrin forming, EC 4.99.1.1
   Heme + 2 H+ => Protoporphyrin + Fe2+  (cytosol_0)
   Genes: unknown gene

2. Protoporphyrinogen-IX:oxygen oxidoreductase, EC 1.3.3.4
   3 O2 + 2 ProtoporphyrinogenIX <=> 6 H2O + 2 Protoporphyrin  (cytosol_0)
   Genes: fig|81582.3.peg.889

3. S-Adenosyl-L-methionine:uroporphyrin-III C-methyltransferase, EC 4.99.1.4
   Sirohydrochlorin + Fe2+ => 2 H+ + Siroheme  (cytosol_0)
   Genes: unknown gene

4. Hydroxymethylbilane hydro-lyase(cyclizing), EC 4.2.1.75
   Hydroxymethylbilane <=> H2O + UroporphyrinogenIII  (cytosol_0)
   Genes: fig|81582.3.peg.1255

5. S-Adenosyl-L-methionine:uroporphyrin-III C-methyltransferase, EC 2.1.1.107
   2 S-Adenosyl-L-methionine + UroporphyrinogenIII => 2 S-Adenosyl-homocysteine + H+ + Precorrin 2  (cytosol_0)
   Genes: unknown gene

6. S-Adenosyl-L-methionine:uroporphyrin-III C-methyltransferase, EC 1.3.1.76
   NAD + Precorrin 2 => NADH + 2 H+ + Sirohydrochlorin  (cytosol_0)
   Genes: unknown gene

7. Uroporphyrinogen-III carboxy-lyase, EC 4.1.1.37
   4 H+ + UroporphyrinogenIII <=> 4 CO2 + CoproporphyrinogenIII  (cytosol_0)
   Genes: fig|81582.3.peg.1470

8. coproporphyrinogen III S adenosyl L methionine oxidoreductasedecarboxylating, EC 1.3.98.3, 1.3.99.22
   2 S-Adenosyl-L-methionine + CoproporphyrinogenIII <=> 2 CO2 + 2 L-Methionine + ProtoporphyrinogenIX + 2 5'-Deoxyadenosine  (cytosol_0)
   Genes: fig|81582.3.peg.888

9. Coproporphyrinogen:oxygen oxidoreductase(decarboxylating), EC 1.3.3.3
   2 H2O + 2 CO2 + ProtoporphyrinogenIX => O2 + 2 H+ + CoproporphyrinogenIII  (cytosol_0)
   Genes: unknown gene

10. Nicotinate nucleotide dimethylbenzimidazole phospho D ribosyltransferase, EC 2.4.2.21
   Nicotinate ribonucleotide + Dimethylbenzimidazole <=> H+ + Niacin + alpha-Ribazole 5'-phosphate  (cytosol_0)
   Genes: fig|81582.3.peg.1577

11. alpha-ribazole 5-phosphate phosphatase, EC 3.1.3.73
   H2O + alpha-Ribazole 5'-phosphate => Phosphate + alpha-Ribazole  (cytosol_0)
   Genes: fig|81582.3.peg.1579

12. Adenosylcobalamin 5'-phosphate synthase, EC 2.7.8.26
   alpha-Ribazole + Adenosylcobinamide-GDP <=> H+ + GMP + Calomide  (cytosol_0)
   Genes: fig|81582.3.peg.1576

13. Uroporphyrinogen I carboxy-lyase, EC 4.1.1.37
   4 H+ + UroporphyrinogenI <=> 4 CO2 + CoproporphyrinogenI  (cytosol_0)
   Genes: fig|81582.3.peg.1470

14. Precorrin 8X 11,12-methylmutase, EC 5.4.1.2, 5.4.99.61
   3 H+ + Precorrin 8 <=> Hydrogenobyrinate  (cytosol_0)
   Genes: fig|81582.3.peg.1951

15. precorrin-8X methylmutase, EC 5.4.1.2, 5.4.99.60
   2 H+ + Cobalt-precorrin 8 <=> Cobyrinate  (cytosol_0)
   Genes: fig|81582.3.peg.1951

16. cobyrinate:L-glutamine amido-ligase (ADP-forming), EC 6.3.5.11
   2 H2O + 2 ATP + 2 L-Glutamine + Cobyrinate => 2 ADP + 2 Phosphate + 2 L-Glutamate + 2 H+ + Cob(II)yrinate diamide  (cytosol_0)

17. L-Glutamate:tRNA(Glu) ligase (AMP-forming), EC 6.1.1.17, 6.1.1.24
   ATP + L-Glutamate + tRNA-Glu => PPi + AMP + H+ + L-Glutamyl-tRNA-Glu  (cytosol_0)
   Genes: fig|81582.3.peg.1196

18. L-threonine-O-3-phosphate carboxy-lyase, EC 4.1.1.81
   H+ + L-Threonine phosphate => CO2 + (R)-1-Aminopropan-2-yl phosphate  (cytosol_0)
   Genes: fig|81582.3.peg.1495

19. adenosylcobyric acid:(R)-1-aminopropan-2-yl phosphate ligase, EC 6.3.1.10
   ATP + (R)-1-Aminopropan-2-yl phosphate + Adenosylcobyric acid <=> ADP + Phosphate + H+ + Adenosyl cobinamide phosphate  (cytosol_0)
   Genes: fig|81582.3.peg.1575

20. Adenosyl cobinamide phosphate guanyltransferase, EC 2.7.7.62
   GTP + Adenosyl cobinamide phosphate <=> PPi + H+ + Adenosylcobinamide-GDP  (cytosol_0)
   Genes: fig|81582.3.peg.1578

21. ATP:cobinamide Cobeta-adenosyltransferase, EC 2.5.1.17
   ATP + H+ + Cobinamide => Triphosphate + Adenosyl cobinamide  (cytosol_0)
   Genes: unknown gene

22. adenosylcobyric acid:(R)-1-aminopropan-2-ol ligase (ADP-forming), EC 6.3.1.10
   ATP + 1-Aminopropan-2-ol + Adenosylcobyric acid <=> ADP + Phosphate + H+ + Adenosyl cobinamide  (cytosol_0)
   Genes: fig|81582.3.peg.1575

23. pheophorbide-a hydrolase (decarboxylating), EC 3.1.1.82
   H2O + Pheophorbide a <=> CO2 + Methanol + Pyropheophorbide a  (cytosol_0)
   Genes: fig|81582.3.peg.1024 or fig|81582.3.peg.761